One subsystem of EMBL GEMs Escherichia coli UMN026, a genome-scale metabolic model of Escherichia coli UMN026: 23 reactions and 27 genes.
The model file names no subsystems; reactions are grouped by the subsystem or pathway that their identifiers have in BiGG, VMH, KEGG or MetaCyc, so a group may be only a fragment of its pathway.

1. 3-deoxy-D-arabino-heptulosonate 7-phosphate synthetase, EC 2.5.1.54
   D-Erythrose 4-phosphate + H2O + Phosphoenolpyruvate → 2-Dehydro-3-deoxy-D-arabino-heptonate 7-phosphate + Phosphate  (cytosol)
   Genes: YP_002411593.1 or YP_002412723.1 or YP_002413621.1

2. 3-dehydroquinate synthase, EC 4.2.3.4
   2-Dehydro-3-deoxy-D-arabino-heptonate 7-phosphate → 3-Dehydroquinate + Phosphate  (cytosol)
   Genes: YP_002414498.1

3. 3-dehydroquinate dehydratase, irreversible, EC 4.2.1.10
   3-Dehydroquinate → 3-Dehydroshikimate + H2O  (cytosol)
   Genes: YP_002412710.1

4. Shikimate dehydrogenase, EC 1.1.1.282
   3-Dehydroshikimate + H+ + Nicotinamide adenine dinucleotide phosphate - reduced ⇌ Nicotinamide adenine dinucleotide phosphate + Shikimate  (cytosol)
   Genes: YP_002412709.1 or YP_002414408.1

5. Shikimate kinase, EC 2.7.1.71
   ATP + Shikimate → ADP + H+ + Shikimate 5-phosphate  (cytosol)
   Genes: YP_002411189.1 or YP_002414499.1

6. 3-phosphoshikimate 1-carboxyvinyltransferase, EC 2.5.1.19
   Phosphoenolpyruvate + Shikimate 5-phosphate ⇌ 5-O-(1-Carboxyvinyl)-3-phosphoshikimate + Phosphate  (cytosol)
   Genes: YP_002411854.1

7. Chorismate synthase, EC 4.2.3.5
   5-O-(1-Carboxyvinyl)-3-phosphoshikimate → Chorismate + Phosphate  (cytosol)
   Genes: YP_002413378.1

8. Anthranilate synthase, EC 4.1.3.27
   Chorismate + L-Glutamine → Anthranilate + L-Glutamate + H+ + Pyruvate  (cytosol)
   Genes: YP_002412305.1 and YP_002412306.1

9. Anthranilate phosphoribosyltransferase, EC 2.4.2.18
   Anthranilate + 5-Phospho-alpha-D-ribose 1-diphosphate → Diphosphate + N-(5-Phospho-D-ribosyl)anthranilate  (cytosol)
   Genes: YP_002411697.1 or YP_002412305.1

10. Phosphoribosylanthranilate isomerase (irreversible), EC 5.3.1.24
   N-(5-Phospho-D-ribosyl)anthranilate → 1-(2-Carboxyphenylamino)-1-deoxy-D-ribulose 5-phosphate  (cytosol)
   Genes: YP_002412304.3

11. Indole-3-glycerol-phosphate synthase, EC 4.1.1.48
   1-(2-Carboxyphenylamino)-1-deoxy-D-ribulose 5-phosphate + H+ → C'-(3-Indolyl)-glycerol 3-phosphate + CO2 + H2O  (cytosol)
   Genes: YP_002412304.3

12. Tryptophan synthase (indoleglycerol phosphate), EC 4.2.1.20
   C'-(3-Indolyl)-glycerol 3-phosphate + L-Serine → Glyceraldehyde 3-phosphate + H2O + L-Tryptophan  (cytosol)
   Genes: YP_002412302.1 and YP_002412303.1

13. Tryptophanase (L-tryptophan), EC 4.1.99.1
   H2O + L-Tryptophan ⇌ Indole + Ammonium + Pyruvate  (cytosol)
   Genes: YP_002414874.1

14. Tryptophan synthase (indole), EC 4.2.1.20
   Indole + L-Serine → H2O + L-Tryptophan  (cytosol)
   Genes: YP_002412302.1 and YP_002412303.1

15. Tryptophan synthase (indoleglycerol phosphate), EC 4.2.1.20
   C'-(3-Indolyl)-glycerol 3-phosphate → Glyceraldehyde 3-phosphate + Indole  (cytosol)
   Genes: YP_002412302.1 and YP_002412303.1

16. Phenylalanine transaminase, EC 2.6.1.9
   2-Oxoglutarate + L-Phenylalanine ⇌ L-Glutamate + Phenylpyruvate  (cytosol)
   Genes: YP_002411455.1 or YP_002411875.1 or YP_002412426.1 or YP_002414927.1 or YP_002415194.1 or YP_002415528.1

17. Tyrosine transaminase, EC 2.6.1.1, 2.6.1.5, 2.6.1.57
   2-Oxoglutarate + L-Tyrosine ⇌ 3-(4-Hydroxyphenyl)pyruvate + L-Glutamate  (cytosol)
   Genes: YP_002411455.1 or YP_002411875.1 or YP_002412426.1 or YP_002415194.1

18. Indolepyruvate ferredoxin oxidoreductase (phenylpyvurate)
   Coenzyme A + Phenylpyruvate + Ferredoxin (oxidized form 4:2) ⇌ CO2 + H+ + Phenylacetyl-CoA + Ferredoxin (reduced form 4:2)  (cytosol)

19. Chorismate mutase, EC 5.4.99.5
   Chorismate → Prephenate  (cytosol)
   Genes: YP_002413619.1 or YP_002413620.1

20. Prephenate dehydrogenase, EC 1.3.1.12
   Nicotinamide adenine dinucleotide + Prephenate → 3-(4-Hydroxyphenyl)pyruvate + CO2 + Nicotinamide adenine dinucleotide - reduced  (cytosol)
   Genes: YP_002413620.1

21. Prephenate dehydratase, EC 4.2.1.91
   H+ + Prephenate → CO2 + H2O + Phenylpyruvate  (cytosol)
   Genes: YP_002413619.1

22. Quinate dehydrogenase, EC 1.1.1.282
   Nicotinamide adenine dinucleotide + Quinate ⇌ 3-Dehydroquinate + 2 H+ + Nicotinamide adenine dinucleotide - reduced  (cytosol)
   Genes: YP_002412709.1

23. Phospho-L-tyrosine phosphatase (periplasmic)
   H2O + Phosphotyrosine → Phosphate + L-Tyrosine  (periplasm)
   Genes: YP_002415196.1

Subsystem: Tyrosine, Tryptophan, and Phenylalanine Metabolism